ecoli (jotech/gapseq): gamma-hexachlorocyclohexane degradation
Organism: an organism or community that the file does not name
3 reactions and 8 genes.

1. 3-oxoadipate:NAD+ oxidoreductase (rxn02141_c0), EC 1.3.1.32
   H+ + NADH + Maleylacetate -> NAD + 3-Oxoadipate  (cytosol)
   Genes: NP_414846.1 or NP_415816.1 or NP_415903.4 or NP_415933.1 or NP_415961.1 or NP_416042.2 or NP_417147.1 or NP_418045.4

2. 3-oxoadipate:NADP+ oxidoreductase (rxn02142_c0), EC 1.3.1.32
   H+ + NADPH + Maleylacetate -> NADP + 3-Oxoadipate  (cytosol)
   Genes: NP_414846.1 or NP_415816.1 or NP_415903.4 or NP_415933.1 or NP_415961.1 or NP_416042.2 or NP_417147.1 or NP_418045.4

3. maleylacetate reductase (rxn16086_c0), EC 1.3.1.32
   H+ + NADH + 5-Methylmaleylacetate -> NAD + 2-Methyl-3-oxoadipate  (cytosol)
   Genes: NP_414846.1 or NP_415816.1 or NP_415903.4 or NP_415933.1 or NP_415961.1 or NP_416042.2 or NP_417147.1 or NP_418045.4